One subsystem of AGORA2 Staphylococcus aureus M1037, a genome-scale metabolic model of Staphylococcus aureus M1037, version 2.01: 10 reactions and 10 genes.

1. glutamate-1-semialdehyde aminotransferase, EC 5.4.3.8
   L-Glutamate 1-semialdehyde ⇌ 5-Amino-4-oxopentanoate  (cytosol)
   Genes: U5A_RS11755 or U5A_RS12890
   MetaNetX MNXR2422

2. Porphobilinogen Synthase, EC 4.2.1.24
   2 5-Amino-4-oxopentanoate → 2 H2O + H+ + Porphobilinogen  (cytosol)
   Genes: U5A_RS11760
   Rhea 24067; KEGG R00036; MetaNetX MNXR103095

3. Hydroxymethylbilane Synthase, EC 2.5.1.61, 4.3.1.8
   H2O + 4 Porphobilinogen → Hydroxymethylbilane + 4 Ammonium  (cytosol)
   Genes: U5A_RS11770
   Rhea 13188; KEGG R00084; MetaNetX MNXR100658

4. Uroporphyrinogen-Iii Synthase, EC 4.2.1.75
   Hydroxymethylbilane → H2O + Uroporphyrinogen III  (cytosol)
   Genes: U5A_RS11765
   KEGG R03165; MetaNetX MNXR105139

5. Uroporphyrinogen Decarboxylase (Uroporphyrinogen Iii), EC 4.1.1.37
   4 H+ + Uroporphyrinogen III → 4 CO2 + Coproporphyrinogen III  (cytosol)
   Genes: U5A_RS12595
   KEGG R03197; MetaNetX MNXR105140

6. Coproporphyrinogen Oxidase (O2 Required), EC 1.3.3.3
   Coproporphyrinogen III + 2 H+ + O2 → 2 CO2 + 2 H2O + Protoporphyrinogen IX  (cytosol)
   Genes: U5A_RS11325
   Rhea 18260; KEGG R03220; MetaNetX MNXR96880

7. protoporphyrin hydrolase, EC 1.3.3.4
   3 O2 + 2 Protoporphyrinogen IX → 6 H2O + 2 Protoporphyrin  (cytosol)
   Genes: U5A_RS12585
   MetaNetX MNXR69777

8. Ferrochelatase, Cytosol
   Fe2+ + Protoporphyrin → 2 H+ + Protoheme  (cytosol)
   Genes: U5A_RS12590
   MetaNetX MNXR70157

9. Heme O synthase, EC 2.5.1.-
   Farnesyl diphosphate + H2O + Protoheme → Heme O + Diphosphate  (cytosol)
   Genes: U5A_RS09025
   MetaNetX MNXR83103

10. uroporphyrinogen decarboxylase (uroporphyrinogen I), EC 4.1.1.37
   UroporphyrinogenI + 4 H+ → 4 CO2 + Coproporphyrinogen I  (cytosol)
   Genes: U5A_RS12595
   MetaNetX MNXR5289

Subsystem: Heme synthesis